One subsystem of SRR9219957.asm1 (Gibbons-Lab/2021_microbiome_course_data), a genome-scale metabolic model of an organism or community that the file does not name: 3 reactions and 2 genes.
The model file names no subsystems; reactions are grouped by the subsystem or pathway that their identifiers have in BiGG, VMH, KEGG or MetaCyc, so a group may be only a fragment of its pathway.

- 5,6-dihydrouracil + H2O => N-Carbamoyl-beta-alanine + H+ in the cytosol. Dihydropyrimidinase (5,6-dihydrouracil) (EC 3.5.2.2), encoded by k141_31_110. Rhea 16121, 16122; KEGG R02269; MetaNetX MNXR97432.
- N-Carbamoyl-beta-alanine + H2O + 2 H+ => Beta-Alanine + CO2 + Ammonium in the cytosol. B-ureidopropionase (EC 3.5.1.6), no gene assigned. Rhea 11184, 11185; KEGG R00905; MetaNetX MNXR96347.
- 5,6-dihydrouracil + NADP+ <=> H+ + NADPH + Uracil in the cytosol. Dihydrouracil dehydrogenase (NADP) (EC 1.3.1.2), encoded by k141_31_106. Rhea 18093, 18094; KEGG R00978; MetaNetX MNXR97814.

Subsystem: Pyrimidine catabolism